Galactose metabolism in Escherichia coli KTE108
Subsystem of AGORA2 Escherichia coli KTE108, a genome-scale metabolic model of Escherichia coli KTE108, version 2.01. It holds 12 reactions and 21 genes.

1. galactose-6-phosphate isomerase (GAL6PI), EC 5.3.1.26
   6-Phospho-D-galactose <=> D-Tagatose 6-phosphate  (cytosol)
   Genes: WP_001408194.1 or A1WU_RS15630

2. galactonate dehydratase (GALCTND), EC 4.2.1.6
   D-Galactonate => 2-Dehydro-3-deoxy-D-galactonate + Water  (cytosol)
   Genes: A1WU_RS19740 or A1WU_RS19740

3. 2-dehydro-3-deoxygalactonokinase (DDGALK), EC 2.7.1.58
   2-Dehydro-3-deoxy-D-galactonate + ATP => 2-Dehydro-3-deoxy-D-galactonate 6-phosphate + ADP + proton  (cytosol)
   Genes: WP_000127091.1 or A1WU_RS19730

4. 2-dehydro-3-deoxy-6-phosphogalactonate aldolase (DDPGALA), EC 4.1.2.21
   2-Dehydro-3-deoxy-D-galactonate 6-phosphate <=> Glyceraldehyde 3-phosphate + Pyruvate  (cytosol)
   Genes: A1WU_RS19735 or (WP_071524591.1 or A1WU_RS23085)

5. Tagatose-bisphosphate aldolase (TGBPA), EC 4.1.2.40
   D-Tagatose 1,6-biphosphate <=> Dihydroxyacetone phosphate + Glyceraldehyde 3-phosphate  (cytosol)
   Genes: A1WU_RS22645

6. 3-Ketolactose galactohydrolase (KLGH)
   3-Ketolactose + Water <=> 3-Keto-beta-D-galactose + beta D-glucose  (cytosol)
   Genes: A1WU_RS13960

7. b-galactosidase (LACZ), EC 3.2.1.23
   Water + Lactose => D-Galactose + D-glucose  (cytosol)
   Genes: A1WU_RS13960 or A1WU_RS13960

8. Galactokinase (GALK), EC 2.7.1.6
   ATP + D-Galactose => ADP + D-galactopyranose 1-phosphate + proton  (cytosol)
   Genes: A1WU_RS12215 or WP_000053415.1

9. Galactose-1-Phosphate Uridylyltransferase (GALT), EC 2.7.7.10, 2.7.7.64
   D-galactopyranose 1-phosphate + proton + UTP <=> Diphosphate + UDP-D-galactose(2-)  (cytosol)
   Genes: WP_000191497.1 or A1WU_RS12210

10. UDPglucose 4-Epimerase (UDPG4E), EC 5.1.3.2
   UDPglucose <=> UDP-D-galactose(2-)  (cytosol)
   Genes: A1WU_RS12205 or A1WU_RS05425 or WP_001265438.1

11. UDPglucose-Hexose-1-Phosphate Uridylyltransferase (UGLT), EC 2.7.7.12
   D-galactopyranose 1-phosphate + UDPglucose <=> D-Glucose 1-phosphate + UDP-D-galactose(2-)  (cytosol)

12. UTP-Glucose-1-Phosphate Uridylyltransferase (GALU), EC 2.7.7.9
   D-Glucose 1-phosphate + proton + UTP <=> Diphosphate + UDPglucose  (cytosol)
   Genes: A1WU_RS09725 or A1WU_RS05430 or WP_000183060.1 or WP_000718995.1